GCF_000154205.1_ASM15420v1_genomic (zimmmermann-kogadeeva-group/GEMsembler): aerobic respiration II (cytochrome c) (yeast)
Organism: an organism or community that the file does not name
7 reactions and 8 genes.

- H+ + NADH + Q → NAD + QH2 in the cytosol. NADH:ubiquinone oxidoreductase (EC 7.1.1.2, 1.6.5.3), encoded by (NZ_DS362220.1_236800_238491 or NZ_DS362220.1_238810_240018 or NZ_DS362220.1_235216_235668 or NZ_DS362220.1_234151_235119) and NZ_DS362220.1_232400_233935 and NZ_DS362237.1_35938_37212.
- Fumarate + Menaquinol 8 → Succinate + Menaquinone 8 in the cytosol. fumarate reductase (EC 1.3.5.1), encoded by NZ_DS362235.1_26563_25010 or NZ_DS362248.1_406999_408930.
- Succinate + Ubiquinone-8 → Fumarate + Ubiquinol-8 in the cytosol. fumarate reductase complex (i.e. FRD, involved in anaerobic respiration, repressed in aerobic respiration) (EC 1.3.5.1), encoded by NZ_DS362235.1_26563_25010 or NZ_DS362248.1_406999_408930.
- Fumarate + 2-Demethylmenaquinol 8 → Succinate + 2-Demethylmenaquinone 8 in the cytosol. fumarate reductase (EC 1.3.5.1), encoded by NZ_DS362235.1_26563_25010 or NZ_DS362248.1_406999_408930.
- Succinate + Ubiquinone-6 → Fumarate + Ubiquinol-6 in the cytosol. Succinic dehydrogenase (EC 1.3.5.1), encoded by NZ_DS362235.1_26563_25010 or NZ_DS362248.1_406999_408930.
- Fumarate [cytosol] + mql7 [extracellular space] ⇌ Succinate [cytosol] + Menaquinone 7 [extracellular space]. succinate dehydrogenase (menaquinol 7:0 proton) (EC 1.3.5.1), encoded by NZ_DS362235.1_26563_25010 or NZ_DS362248.1_406999_408930.
- Fumarate [cytosol] + methymenaquinol 7 [extracellular space] → Succinate [cytosol] + methylmenaquinone 7 [extracellular space]. succinate dehydrogenase (methylmenaquinol 7: 0proton) (EC 1.3.5.1), encoded by NZ_DS362235.1_26563_25010 or NZ_DS362248.1_406999_408930.

Genes: NZ_DS362220.1_236800_238491, NZ_DS362220.1_238810_240018, NZ_DS362220.1_235216_235668, NZ_DS362220.1_234151_235119, NZ_DS362220.1_232400_233935, NZ_DS362237.1_35938_37212, NZ_DS362235.1_26563_25010, NZ_DS362248.1_406999_408930